SRR9220399.asm1 (Gibbons-Lab/2021_microbiome_course_data): Aromatic Compounds Degradation, Toluene Pathway
Organism: an organism or community that the file does not name
10 reactions and 1 gene.
The model file names no subsystems; reactions are grouped by the subsystem or pathway that their identifiers have in BiGG, VMH, KEGG or MetaCyc, so a group may be only a fragment of its pathway.

reaction | equation | compartment | EC | gene rule | PMID
Toluene monooxygenase  pWW0 | H+ + NADH + O2 + P-methyltoluene → 4-methylbenzyl alcohol + H2O + NAD+ | cytosol | 1.14.13.- | - | -
Benzyl alcohol dehydrogenase | 4-methylbenzyl alcohol + NAD+ → P-methylbenzaldehyde + H+ + NADH | cytosol | 1.1.1.21, 1.1.1.90 | - | -
Benzaldehyde dehydrogenase | P-methylbenzaldehyde + H2O + NAD+ → 2 H+ + NADH + P-toluate | cytosol | 1.2.1.28, 1.2.1.3, 1.2.1.7 | - | -
Benzoate 1 2 dioxygenase | H+ + NADH + O2 + P-toluate → Cis-1,2-Dihydroxy-4-methylcyclohexa-3,5-diene-1-carboxylate + NAD+ | cytosol | 1.14.12.-, 1.14.12.10 | - | -
1 2 dihydrodihydroxybenzoate dehydrogenase | Cis-1,2-Dihydroxy-4-methylcyclohexa-3,5-diene-1-carboxylate + NAD+ → 4-Methylcatechol + CO2 + NADH | cytosol | 1.3.1.67 | - | -
Catechol 2 3 dioxygenase | 4-Methylcatechol + O2 → H+ + 2-Hydroxy-5-methyl-cis,cis-muconic semialdehyde | cytosol | 1.13.11.2 | - | -
2 hydroxymuconic semi aldehyde  p xylene | H2O + 2-Hydroxy-5-methyl-cis,cis-muconic semialdehyde → 2-Hydroxy-cis-hex-2,4-dienoate + Formate + H+ | cytosol | 3.7.1.9 | - | -
2 oxopent 4 enoate hydratase p xylene | 2-Hydroxy-cis-hex-2,4-dienoate + H2O → 4-Hydroxy-2-oxohexanoic acid | cytosol | 4.2.1.132, 4.2.1.80 | - | -
4-hydroxy-2-oxopentanoate aldolase(p-xylene) | 4-Hydroxy-2-oxohexanoic acid → Propanal + Pyruvate | cytosol | 4.1.2.n4, 4.1.3.39, 4.1.3.43 | k141_69_136 | -
Toluene monooxygenase  pWW0 | H+ + NADH + O2 + Toluene → Benzyl alcohol + H2O + NAD+ | cytosol | 1.14.13, 1.14.13. | - | -